Reactions with no subsystem in an organism or community that the file does not name (part 36 of 453)
Subsystem of ATLASmodel_new (apachecolab/GEM-Generation-Pipeline), a genome-scale metabolic model of an organism or community that the file does not name. It holds 133845 reactions.

7888. R2157
   NADH|DPNH|Reducednicotinamide adenine dinucleotide| + H+ + Methacholine <=> NAD+|NAD|Nicotinamideadenine dinucleotide|DPN|Diphosphopyridinenucleotide|Nadide| + Acetaldehyde + 2-Methylcholine

7889. R2825
   NADPH + H+ + Methacholine <=> NADP+|NADP|Nicotinamideadenine dinucleotide phosphate|beta-Nicotinamideadenine dinucleotide phosphate|TPN|Triphosphopyridinenucleotide| + Acetaldehyde + 2-Methylcholine

7890. R11656
   NADH|DPNH|Reducednicotinamide adenine dinucleotide| + Oxygen + H+ + 2-Methylcholine <=> H2O + NAD+|NAD|Nicotinamideadenine dinucleotide|DPN|Diphosphopyridinenucleotide|Nadide| + (S)-Lactaldehyde + Trimethylamine

7891. R2158
   NADH|DPNH|Reducednicotinamide adenine dinucleotide| + H+ + 2-Hydroxy-6-oxo-6-(2-hydroxyphenoxy)-hexa-2,4-dienoate <=> NAD+|NAD|Nicotinamideadenine dinucleotide|DPN|Diphosphopyridinenucleotide|Nadide| + Catechol + 2-Hydroxymuconate semialdehyde

7892. R2160
   NADH|DPNH|Reducednicotinamide adenine dinucleotide| + H+ + Fluphenazine enanthate <=> NAD+|NAD|Nicotinamideadenine dinucleotide|DPN|Diphosphopyridinenucleotide|Nadide| + Fluphenazine + Heptanal

7893. R2167
   NADH|DPNH|Reducednicotinamide adenine dinucleotide| + H+ + Testosterone enanthate <=> NAD+|NAD|Nicotinamideadenine dinucleotide|DPN|Diphosphopyridinenucleotide|Nadide| + Testosterone + Heptanal

7894. R2312
   NADH|DPNH|Reducednicotinamide adenine dinucleotide| + H+ + Norethindrone enanthate <=> NAD+|NAD|Nicotinamideadenine dinucleotide|DPN|Diphosphopyridinenucleotide|Nadide| + Norethindrone + Heptanal

7895. R2611
   NADPH + H+ + Norethindrone enanthate <=> NADP+|NADP|Nicotinamideadenine dinucleotide phosphate|beta-Nicotinamideadenine dinucleotide phosphate|TPN|Triphosphopyridinenucleotide| + Norethindrone + Heptanal

7896. R2828
   NADPH + H+ + Fluphenazine enanthate <=> NADP+|NADP|Nicotinamideadenine dinucleotide phosphate|beta-Nicotinamideadenine dinucleotide phosphate|TPN|Triphosphopyridinenucleotide| + Fluphenazine + Heptanal

7897. R2835
   NADPH + H+ + Testosterone enanthate <=> NADP+|NADP|Nicotinamideadenine dinucleotide phosphate|beta-Nicotinamideadenine dinucleotide phosphate|TPN|Triphosphopyridinenucleotide| + Testosterone + Heptanal

7898. R10996
   Oxygen + (9Z)-Hexadecenoic acid <=> Heptanal + 9-Oxononanoic acid

7899. R22936
   S-Adenosyl-L-methionine|S-Adenosylmethionine|AdoMet|SAM| + Heptanal <=> S-Adenosyl-L-homocysteine|S-Adenosylhomocysteine| + H+ + 1-Octanal

7900. R2058
   H2O + NADP+|NADP|Nicotinamideadenine dinucleotide phosphate|beta-Nicotinamideadenine dinucleotide phosphate|TPN|Triphosphopyridinenucleotide| + 1-Octanal <=> NADPH + H+ + Octanoic acid

7901. R7920
   NADP+|NADP|Nicotinamideadenine dinucleotide phosphate|beta-Nicotinamideadenine dinucleotide phosphate|TPN|Triphosphopyridinenucleotide| + Octanoic acid + alpha-Aminoadipate carrier protein LysW <=> NADPH + 2-Oxoglutarate + H+ + Protein N6-(octanoyl)lysine

7902. R129639
   H2O + Protein N6-(octanoyl)lysine <=> Amine + Octanoic acid

7903. R12882
   NADPH + Oxygen + H+ + Octanoic acid <=> H2O + NADP+|NADP|Nicotinamideadenine dinucleotide phosphate|beta-Nicotinamideadenine dinucleotide phosphate|TPN|Triphosphopyridinenucleotide| + 3-Hydroxyoctanoate

7904. R1583
   NADP+|NADP|Nicotinamideadenine dinucleotide phosphate|beta-Nicotinamideadenine dinucleotide phosphate|TPN|Triphosphopyridinenucleotide| + 3-Hydroxyoctanoate <=> NADPH + CO2 + H+ + 2-Heptanone

7905. R24632
   S-Adenosyl-L-methionine|S-Adenosylmethionine|AdoMet|SAM| + 2-Heptanone <=> S-Adenosyl-L-homocysteine|S-Adenosylhomocysteine| + 3-Octanone

7906. R8269
   NADP+|NADP|Nicotinamideadenine dinucleotide phosphate|beta-Nicotinamideadenine dinucleotide phosphate|TPN|Triphosphopyridinenucleotide| + Octylamine + 2-Hydroxyadipate <=> NADPH + H+ + L-2-Aminoadipate + 3-Octanone

7907. R8271
   NADP+|NADP|Nicotinamideadenine dinucleotide phosphate|beta-Nicotinamideadenine dinucleotide phosphate|TPN|Triphosphopyridinenucleotide| + Octylamine + 5-Hydroxypentanoate <=> NADPH + H+ + 5-Aminopentanoate + 3-Octanone

7908. R8272
   NADP+|NADP|Nicotinamideadenine dinucleotide phosphate|beta-Nicotinamideadenine dinucleotide phosphate|TPN|Triphosphopyridinenucleotide| + Octylamine + L-Glutamyl-tRNA(Glu) <=> NADPH + H+ + Glutaminyl-tRNA + 3-Octanone

7909. R8273
   NADP+|NADP|Nicotinamideadenine dinucleotide phosphate|beta-Nicotinamideadenine dinucleotide phosphate|TPN|Triphosphopyridinenucleotide| + Octylamine + alpha-N-Peptidyl-L-glutamate <=> NADPH + H+ + alpha-N-Peptidyl-L-glutamine + 3-Octanone

7910. R8274
   NADP+|NADP|Nicotinamideadenine dinucleotide phosphate|beta-Nicotinamideadenine dinucleotide phosphate|TPN|Triphosphopyridinenucleotide| + Octylamine + Vulgaxanthin-II <=> NADPH + H+ + Vulgaxanthin-I + 3-Octanone

7911. R8275
   NADP+|NADP|Nicotinamideadenine dinucleotide phosphate|beta-Nicotinamideadenine dinucleotide phosphate|TPN|Triphosphopyridinenucleotide| + Octylamine + (5-L-Glutamyl)-L-glutamate <=> NADPH + H+ + (5-L-Glutamyl)-L-glutamine + 3-Octanone

7912. R8276
   NADP+|NADP|Nicotinamideadenine dinucleotide phosphate|beta-Nicotinamideadenine dinucleotide phosphate|TPN|Triphosphopyridinenucleotide| + Octylamine + Pregnanolone <=> NADPH + H+ + Funtumine + 3-Octanone

7913. R8277
   NADP+|NADP|Nicotinamideadenine dinucleotide phosphate|beta-Nicotinamideadenine dinucleotide phosphate|TPN|Triphosphopyridinenucleotide| + Octylamine + 6-Hydroxyhexanoic acid <=> NADPH + H+ + 6-Aminohexanoate + 3-Octanone

7914. R8278
   NADP+|NADP|Nicotinamideadenine dinucleotide phosphate|beta-Nicotinamideadenine dinucleotide phosphate|TPN|Triphosphopyridinenucleotide| + Octylamine + N-Acyl-D-glutamate <=> NADPH + H+ + N-Acyl-L-glutamine + 3-Octanone

7915. R8279
   NADP+|NADP|Nicotinamideadenine dinucleotide phosphate|beta-Nicotinamideadenine dinucleotide phosphate|TPN|Triphosphopyridinenucleotide| + Octylamine + 4-Hydroxybutyryl-CoA <=> NADPH + H+ + 4-Aminobutanoyl-CoA + 3-Octanone

7916. R8280
   NADP+|NADP|Nicotinamideadenine dinucleotide phosphate|beta-Nicotinamideadenine dinucleotide phosphate|TPN|Triphosphopyridinenucleotide| + Octylamine + dTDP-beta-L-rhodinose <=> NADPH + H+ + 3-Octanone + dTDP-4-amino-2,3,4,6-tetradeoxy-D-glucose

7917. R40790
   Propanoyl-CoA + Hexanoic acid <=> CoA|CoenzymeA|CoA-SH| + CO2 + 3-Octanone

7918. R2961
   NAD+|NAD|Nicotinamideadenine dinucleotide|DPN|Diphosphopyridinenucleotide|Nadide| + CoA|CoenzymeA|CoA-SH| + 1-Octanal <=> NADH|DPNH|Reducednicotinamide adenine dinucleotide| + H+ + Octanoyl-CoA

7919. R3074
   NADPH + H+ + Octanoyl-CoA <=> NADP+|NADP|Nicotinamideadenine dinucleotide phosphate|beta-Nicotinamideadenine dinucleotide phosphate|TPN|Triphosphopyridinenucleotide| + CoA|CoenzymeA|CoA-SH| + 1-Octanal

7920. R2962
   NAD+|NAD|Nicotinamideadenine dinucleotide|DPN|Diphosphopyridinenucleotide|Nadide| + CoA|CoenzymeA|CoA-SH| + 3alpha,7alpha,12alpha-Trihydroxy-5beta-cholestan-26-al <=> NADH|DPNH|Reducednicotinamide adenine dinucleotide| + H+ + 3alpha,7alpha,12alpha-Trihydroxy-5beta-cholestanoyl-CoA

7921. R3168
   NADP+|NADP|Nicotinamideadenine dinucleotide phosphate|beta-Nicotinamideadenine dinucleotide phosphate|TPN|Triphosphopyridinenucleotide| + CoA|CoenzymeA|CoA-SH| + 3alpha,7alpha,12alpha-Trihydroxy-5beta-cholestan-26-al <=> NADPH + 3alpha,7alpha,12alpha-Trihydroxy-5beta-cholestanoyl-CoA

7922. R6245
   NAD+|NAD|Nicotinamideadenine dinucleotide|DPN|Diphosphopyridinenucleotide|Nadide| + 3alpha,7alpha,12alpha-Trihydroxy-5beta-cholestanoyl-CoA <=> NADH|DPNH|Reducednicotinamide adenine dinucleotide| + H+ + 3alpha,7alpha,12alpha-Trihydroxy-5beta-cholest-24-enoyl-CoA

7923. R2162
   NADH|DPNH|Reducednicotinamide adenine dinucleotide| + H+ + Erythromycin estolate <=> NAD+|NAD|Nicotinamideadenine dinucleotide|DPN|Diphosphopyridinenucleotide|Nadide| + Propanal + Erythromycin + SDS

7924. R2830
   NADPH + H+ + Erythromycin estolate <=> NADP+|NADP|Nicotinamideadenine dinucleotide phosphate|beta-Nicotinamideadenine dinucleotide phosphate|TPN|Triphosphopyridinenucleotide| + Propanal + Erythromycin + SDS

7925. R15037
   NADH|DPNH|Reducednicotinamide adenine dinucleotide| + Oxygen + H+ + Erythromycin B <=> H2O + NAD+|NAD|Nicotinamideadenine dinucleotide|DPN|Diphosphopyridinenucleotide|Nadide| + Erythromycin

7926. R17796
   2 NADPH + Oxygen + H+ + Erythromycin estolate <=> H2O + 2 NADP+|NADP|Nicotinamideadenine dinucleotide phosphate|beta-Nicotinamideadenine dinucleotide phosphate|TPN|Triphosphopyridinenucleotide| + Propanoate + Erythromycin + SDS

7927. R12373
   Oxygen + 2-Oxobutanoate + 3-Aminopropanesulfonate <=> CO2 + Sulfite + Propanoate + 3-Aminopropanal

7928. R12439
   Oxygen + 2-Oxobutanoate + 2-Hydroxyethanesulfonate <=> CO2 + Sulfite + Propanoate + Glycolaldehyde

7929. R14113
   NADPH + Oxygen + H+ + Propanoate <=> H2O + NADP+|NADP|Nicotinamideadenine dinucleotide phosphate|beta-Nicotinamideadenine dinucleotide phosphate|TPN|Triphosphopyridinenucleotide| + (S)-Lactate

7930. R11151
   NADH|DPNH|Reducednicotinamide adenine dinucleotide| + Oxygen + H+ + 4-Hydroxy-4-methylglutamate <=> H2O + NAD+|NAD|Nicotinamideadenine dinucleotide|DPN|Diphosphopyridinenucleotide|Nadide| + (S)-Lactate + 2-Aminomalonate semialdehyde

7931. R11579
   NADH|DPNH|Reducednicotinamide adenine dinucleotide| + Oxygen + H+ + (2S,3R)-3-Hydroxybutane-1,2,3-tricarboxylate <=> H2O + NAD+|NAD|Nicotinamideadenine dinucleotide|DPN|Diphosphopyridinenucleotide|Nadide| + Oxaloacetate + (S)-Lactate

7932. R11619
   NADH|DPNH|Reducednicotinamide adenine dinucleotide| + Oxygen + H+ + Citramalate <=> H2O + NAD+|NAD|Nicotinamideadenine dinucleotide|DPN|Diphosphopyridinenucleotide|Nadide| + Glyoxylate + (S)-Lactate

7933. R11697
   NADH|DPNH|Reducednicotinamide adenine dinucleotide| + Oxygen + H+ + (2R,3S)-2,3-Dimethylmalate <=> H2O + NAD+|NAD|Nicotinamideadenine dinucleotide|DPN|Diphosphopyridinenucleotide|Nadide| + Pyruvate + (S)-Lactate

7934. R14121
   NADPH + Oxygen + H+ + (S)-Lactate <=> H2O + NADP+|NADP|Nicotinamideadenine dinucleotide phosphate|beta-Nicotinamideadenine dinucleotide phosphate|TPN|Triphosphopyridinenucleotide| + D-Glycerate

7935. R14222
   NADPH + Oxygen + H+ + D-Glyceraldehyde <=> H2O + NADP+|NADP|Nicotinamideadenine dinucleotide phosphate|beta-Nicotinamideadenine dinucleotide phosphate|TPN|Triphosphopyridinenucleotide| + D-Glycerate

7936. R14274
   NADPH + Oxygen + H+ + 3-Hydroxypropanoate <=> H2O + NADP+|NADP|Nicotinamideadenine dinucleotide phosphate|beta-Nicotinamideadenine dinucleotide phosphate|TPN|Triphosphopyridinenucleotide| + D-Glycerate

7937. R16402
   NADH|DPNH|Reducednicotinamide adenine dinucleotide| + Oxygen + H+ + (S)-Lactate <=> H2O + NAD+|NAD|Nicotinamideadenine dinucleotide|DPN|Diphosphopyridinenucleotide|Nadide| + D-Glycerate

7938. R16631
   NADH|DPNH|Reducednicotinamide adenine dinucleotide| + Oxygen + H+ + D-Glyceraldehyde <=> H2O + NAD+|NAD|Nicotinamideadenine dinucleotide|DPN|Diphosphopyridinenucleotide|Nadide| + D-Glycerate

7939. R16691
   NADH|DPNH|Reducednicotinamide adenine dinucleotide| + Oxygen + H+ + 3-Hydroxypropanoate <=> H2O + NAD+|NAD|Nicotinamideadenine dinucleotide|DPN|Diphosphopyridinenucleotide|Nadide| + D-Glycerate

7940. R18195
   2 NADPH + Oxygen + H+ + (4S)-4,5-Dihydroxypentan-2,3-dione <=> H2O + 2 NADP+|NADP|Nicotinamideadenine dinucleotide phosphate|beta-Nicotinamideadenine dinucleotide phosphate|TPN|Triphosphopyridinenucleotide| + Acetaldehyde + D-Glycerate

7941. R20441
   Oxygen + 2 H+ + 3-Hydroxypropanoate <=> H2O + D-Glycerate

7942. R21306
   Oxygen + 2 H+ + (S)-Lactate <=> H2O + D-Glycerate

7943. R21962
   NADH|DPNH|Reducednicotinamide adenine dinucleotide| + H+ + D-Glycerate <=> H2O + NAD+|NAD|Nicotinamideadenine dinucleotide|DPN|Diphosphopyridinenucleotide|Nadide| + 3-Hydroxypropanoate

7944. R2163
   NADH|DPNH|Reducednicotinamide adenine dinucleotide| + H+ + Medroxyprogesterone acetate <=> NAD+|NAD|Nicotinamideadenine dinucleotide|DPN|Diphosphopyridinenucleotide|Nadide| + Acetaldehyde + Medroxyprogesterone

7945. R2164
   NADH|DPNH|Reducednicotinamide adenine dinucleotide| + H+ + Megestrol acetate <=> NAD+|NAD|Nicotinamideadenine dinucleotide|DPN|Diphosphopyridinenucleotide|Nadide| + Acetaldehyde + Megestrol

7946. R2165
   NADH|DPNH|Reducednicotinamide adenine dinucleotide| + H+ + Norethindrone acetate <=> NAD+|NAD|Nicotinamideadenine dinucleotide|DPN|Diphosphopyridinenucleotide|Nadide| + Acetaldehyde + Norethindrone

7947. R2168
   NADH|DPNH|Reducednicotinamide adenine dinucleotide| + H+ + Testosterone propionate <=> NAD+|NAD|Nicotinamideadenine dinucleotide|DPN|Diphosphopyridinenucleotide|Nadide| + Propanal + Testosterone

7948. R2169
   NADH|DPNH|Reducednicotinamide adenine dinucleotide| + H+ + Cortisone acetate <=> NAD+|NAD|Nicotinamideadenine dinucleotide|DPN|Diphosphopyridinenucleotide|Nadide| + Acetaldehyde + Cortisone

7949. R2170
   NADH|DPNH|Reducednicotinamide adenine dinucleotide| + H+ + Dexamethasone acetate anhydrous <=> NAD+|NAD|Nicotinamideadenine dinucleotide|DPN|Diphosphopyridinenucleotide|Nadide| + Acetaldehyde + Betamethasone

7950. R2172
   NADH|DPNH|Reducednicotinamide adenine dinucleotide| + H+ + Prednisolone acetate <=> NAD+|NAD|Nicotinamideadenine dinucleotide|DPN|Diphosphopyridinenucleotide|Nadide| + Acetaldehyde + Prednisolone

7951. R2173
   NADH|DPNH|Reducednicotinamide adenine dinucleotide| + H+ + Fludrocortisone acetate <=> NAD+|NAD|Nicotinamideadenine dinucleotide|DPN|Diphosphopyridinenucleotide|Nadide| + Acetaldehyde + Fludrocortisone

7952. R2175
   NADH|DPNH|Reducednicotinamide adenine dinucleotide| + H+ + Acetylcaranine <=> NAD+|NAD|Nicotinamideadenine dinucleotide|DPN|Diphosphopyridinenucleotide|Nadide| + Acetaldehyde + Caranine

7953. R2179
   NADH|DPNH|Reducednicotinamide adenine dinucleotide| + H+ + Lupeol acetate <=> NAD+|NAD|Nicotinamideadenine dinucleotide|DPN|Diphosphopyridinenucleotide|Nadide| + Acetaldehyde + Lupeol

7954. R2180
   NADH|DPNH|Reducednicotinamide adenine dinucleotide| + H+ + Gentiodelphin <=> NAD+|NAD|Nicotinamideadenine dinucleotide|DPN|Diphosphopyridinenucleotide|Nadide| + Caffeic aldehyde + Albireodelphin

7955. R2364
   NADH|DPNH|Reducednicotinamide adenine dinucleotide| + H+ + Albireodelphin <=> NAD+|NAD|Nicotinamideadenine dinucleotide|DPN|Diphosphopyridinenucleotide|Nadide| + Caffeic aldehyde + Delphinidin 3,5,3'-triglucoside

7956. R2662
   NADPH + H+ + Albireodelphin <=> NADP+|NADP|Nicotinamideadenine dinucleotide phosphate|beta-Nicotinamideadenine dinucleotide phosphate|TPN|Triphosphopyridinenucleotide| + Caffeic aldehyde + Delphinidin 3,5,3'-triglucoside

7957. R18582
   2 NADPH + Oxygen + H+ + Delphinidin 3,5,3'-triglucoside <=> H2O + 2 NADP+|NADP|Nicotinamideadenine dinucleotide phosphate|beta-Nicotinamideadenine dinucleotide phosphate|TPN|Triphosphopyridinenucleotide| + D-Glucose + Delphin

7958. R2363
   NADH|DPNH|Reducednicotinamide adenine dinucleotide| + H+ + Delphinidin 3-glucoside 5-caffoyl-glucoside <=> NAD+|NAD|Nicotinamideadenine dinucleotide|DPN|Diphosphopyridinenucleotide|Nadide| + Caffeic aldehyde + Delphin

7959. R2661
   NADPH + H+ + Delphinidin 3-glucoside 5-caffoyl-glucoside <=> NADP+|NADP|Nicotinamideadenine dinucleotide phosphate|beta-Nicotinamideadenine dinucleotide phosphate|TPN|Triphosphopyridinenucleotide| + Caffeic aldehyde + Delphin

7960. R13080
   NADPH + Oxygen + H+ + Cyanin <=> H2O + NADP+|NADP|Nicotinamideadenine dinucleotide phosphate|beta-Nicotinamideadenine dinucleotide phosphate|TPN|Triphosphopyridinenucleotide| + Delphin

7961. R15221
   NADH|DPNH|Reducednicotinamide adenine dinucleotide| + Oxygen + H+ + Cyanin <=> H2O + NAD+|NAD|Nicotinamideadenine dinucleotide|DPN|Diphosphopyridinenucleotide|Nadide| + Delphin

7962. R18580
   2 NADPH + Oxygen + H+ + Delphin <=> H2O + 2 NADP+|NADP|Nicotinamideadenine dinucleotide phosphate|beta-Nicotinamideadenine dinucleotide phosphate|TPN|Triphosphopyridinenucleotide| + D-Glucose + Delphinidin 3-O-glucoside

7963. R2220
   NADH|DPNH|Reducednicotinamide adenine dinucleotide| + H+ + 1-Caffeoyl-beta-D-glucose <=> NAD+|NAD|Nicotinamideadenine dinucleotide|DPN|Diphosphopyridinenucleotide|Nadide| + D-Glucose + Caffeic aldehyde

7964. R2181
   NADH|DPNH|Reducednicotinamide adenine dinucleotide| + H+ + Acetylbrowniine <=> NAD+|NAD|Nicotinamideadenine dinucleotide|DPN|Diphosphopyridinenucleotide|Nadide| + Acetaldehyde + Browniine

7965. R2182
   NADH|DPNH|Reducednicotinamide adenine dinucleotide| + H+ + Nudicauline <=> NAD+|NAD|Nicotinamideadenine dinucleotide|DPN|Diphosphopyridinenucleotide|Nadide| + Acetaldehyde + 14-Deacetylnudicauline

7966. R2183
   NADH|DPNH|Reducednicotinamide adenine dinucleotide| + H+ + Ovatine <=> NAD+|NAD|Nicotinamideadenine dinucleotide|DPN|Diphosphopyridinenucleotide|Nadide| + Acetaldehyde + Veatchine

7967. R2184
   NADH|DPNH|Reducednicotinamide adenine dinucleotide| + H+ + Tricornine <=> NAD+|NAD|Nicotinamideadenine dinucleotide|DPN|Diphosphopyridinenucleotide|Nadide| + Acetaldehyde + Lycoctonine

7968. R2185
   NADH|DPNH|Reducednicotinamide adenine dinucleotide| + H+ + Polysialic acid acetylated at O-9 <=> NAD+|NAD|Nicotinamideadenine dinucleotide|DPN|Diphosphopyridinenucleotide|Nadide| + Acetaldehyde + alpha-2,8-Linked polymer of sialic acid

7969. R2187
   NADH|DPNH|Reducednicotinamide adenine dinucleotide| + H+ + Castelanone <=> NAD+|NAD|Nicotinamideadenine dinucleotide|DPN|Diphosphopyridinenucleotide|Nadide| + 3-Methylbutanal + Glaucarubolone

7970. R2188
   NADH|DPNH|Reducednicotinamide adenine dinucleotide| + H+ + Cucurbitacin B <=> NAD+|NAD|Nicotinamideadenine dinucleotide|DPN|Diphosphopyridinenucleotide|Nadide| + Acetaldehyde + Cucurbitacin D

7971. R2189
   NADH|DPNH|Reducednicotinamide adenine dinucleotide| + H+ + Cucurbitacin E <=> NAD+|NAD|Nicotinamideadenine dinucleotide|DPN|Diphosphopyridinenucleotide|Nadide| + Acetaldehyde + Cucurbitacin I

7972. R2190
   NADH|DPNH|Reducednicotinamide adenine dinucleotide| + H+ + Cucurbitacin Q <=> NAD+|NAD|Nicotinamideadenine dinucleotide|DPN|Diphosphopyridinenucleotide|Nadide| + Acetaldehyde + Cucurbitacin F

7973. R2191
   NADH|DPNH|Reducednicotinamide adenine dinucleotide| + H+ + Asclepin <=> NAD+|NAD|Nicotinamideadenine dinucleotide|DPN|Diphosphopyridinenucleotide|Nadide| + Acetaldehyde + Calactin

7974. R2192
   NADH|DPNH|Reducednicotinamide adenine dinucleotide| + H+ + Hellebrigenin 3-acetate <=> NAD+|NAD|Nicotinamideadenine dinucleotide|DPN|Diphosphopyridinenucleotide|Nadide| + Acetaldehyde + Hellebrigenin

7975. R2857
   NADPH + H+ + Hellebrigenin 3-acetate <=> NADP+|NADP|Nicotinamideadenine dinucleotide phosphate|beta-Nicotinamideadenine dinucleotide phosphate|TPN|Triphosphopyridinenucleotide| + Acetaldehyde + Hellebrigenin

7976. R17880
   2 NADPH + Oxygen + H+ + Hellebrigenin 3-acetate <=> H2O + 2 NADP+|NADP|Nicotinamideadenine dinucleotide phosphate|beta-Nicotinamideadenine dinucleotide phosphate|TPN|Triphosphopyridinenucleotide| + Acetate + Hellebrigenin

7977. R28178
   CoA|CoenzymeA|CoA-SH| + Hellebrigenin 3-acetate <=> Acetyl-CoA|Acetylcoenzyme A| + Hellebrigenin

7978. R28471
   D-Glucose + Hellebrigenin 3-acetate <=> 6-Acetyl-D-glucose + Hellebrigenin

7979. R28750
   L-Serine + Hellebrigenin 3-acetate <=> O-Acetyl-L-serine + Hellebrigenin

7980. R29229
   Choline + Hellebrigenin 3-acetate <=> Acetylcholine + Hellebrigenin

7981. R29639
   Methanol + Hellebrigenin 3-acetate <=> Hellebrigenin + Methyl acetate

7982. R29827
   Phenol + Hellebrigenin 3-acetate <=> Phenyl acetate + Hellebrigenin

7983. R30272
   Cellobiose + Hellebrigenin 3-acetate <=> Acetyl-maltose + Hellebrigenin

7984. R30477
   Orthophosphate + Hellebrigenin 3-acetate <=> Acetyl phosphate + Hellebrigenin

7985. R30714
   L-Homoserine + Hellebrigenin 3-acetate <=> O-Acetyl-L-homoserine + Hellebrigenin

7986. R31112
   N-Acetylneuraminate + Hellebrigenin 3-acetate <=> N-Acetyl-7-O-acetylneuraminate + Hellebrigenin

7987. R31113
   N-Acetylneuraminate + Hellebrigenin 3-acetate <=> N-Acetyl-4-O-acetylneuraminate + Hellebrigenin

7988. R31114
   N-Acetylneuraminate + Hellebrigenin 3-acetate <=> N-Acetyl-9-O-acetylneuraminate + Hellebrigenin

7989. R31433
   ADP-ribose + Hellebrigenin 3-acetate <=> Hellebrigenin + O-Acetyl-ADP-ribose

7990. R31686
   L-Carnitine + Hellebrigenin 3-acetate <=> O-Acetylcarnitine + Hellebrigenin

7991. R32093
   (-)-Menthol + Hellebrigenin 3-acetate <=> (-)-Menthyl acetate + Hellebrigenin

7992. R32428
   Ethanol + Hellebrigenin 3-acetate <=> Ethyl acetate + Hellebrigenin

7993. R32712
   Hydroquinone + Hellebrigenin 3-acetate <=> 4-Hydroxyphenyl acetate + Hellebrigenin

7994. R10777
   2 H2O + Propylene + 4-Hydroxyphenyl acetate <=> Hydrogen peroxide|H2O2|Oxydol| + Hydroquinone + Pentan-2-one

7995. R10775
   2 H2O + Propylene + Resorcinol monoacetate <=> Hydrogen peroxide|H2O2|Oxydol| + Resorcinol + Pentan-2-one

7996. R2253
   NADH|DPNH|Reducednicotinamide adenine dinucleotide| + H+ + Resorcinol monoacetate <=> NAD+|NAD|Nicotinamideadenine dinucleotide|DPN|Diphosphopyridinenucleotide|Nadide| + Acetaldehyde + Resorcinol

7997. R2552
   NADPH + H+ + Resorcinol monoacetate <=> NADP+|NADP|Nicotinamideadenine dinucleotide phosphate|beta-Nicotinamideadenine dinucleotide phosphate|TPN|Triphosphopyridinenucleotide| + Acetaldehyde + Resorcinol

7998. R10798
   2 H2O + Resorcinol monoacetate + 4-Vinylguaiacol <=> Hydrogen peroxide|H2O2|Oxydol| + Resorcinol + Zingerone

7999. R10796
   2 H2O + Thymyl acetate + 4-Vinylguaiacol <=> Hydrogen peroxide|H2O2|Oxydol| + Thymol + Zingerone

8000. R10797
   2 H2O + 3-Acetylmorphine + 4-Vinylguaiacol <=> Hydrogen peroxide|H2O2|Oxydol| + Morphine + Zingerone

8001. R9352
   Oxygen + Dihydromorphine <=> Hydrogen peroxide|H2O2|Oxydol| + Morphine

8002. R10839
   2 H2O + Dehydroalanine + 3-Acetylmorphine <=> Hydrogen peroxide|H2O2|Oxydol| + Morphine + 2-Amino-4-oxopentanoic acid

8003. R11640
   NADH|DPNH|Reducednicotinamide adenine dinucleotide| + Oxygen + H+ + Morphine <=> H2O + NAD+|NAD|Nicotinamideadenine dinucleotide|DPN|Diphosphopyridinenucleotide|Nadide| + Formaldehyde + Normorphine

8004. R2193
   NADH|DPNH|Reducednicotinamide adenine dinucleotide| + H+ + Rhodojaponin IV <=> NAD+|NAD|Nicotinamideadenine dinucleotide|DPN|Diphosphopyridinenucleotide|Nadide| + Acetaldehyde + Grayanotoxin I

8005. R2195
   NADH|DPNH|Reducednicotinamide adenine dinucleotide| + H+ + Libanorin <=> NAD+|NAD|Nicotinamideadenine dinucleotide|DPN|Diphosphopyridinenucleotide|Nadide| + 3-Methyl-2-butenal + (-)-Columbianetin

8006. R2196
   NADH|DPNH|Reducednicotinamide adenine dinucleotide| + H+ + Angustibalin <=> NAD+|NAD|Nicotinamideadenine dinucleotide|DPN|Diphosphopyridinenucleotide|Nadide| + Acetaldehyde + Helenalin

8007. R2197
   NADH|DPNH|Reducednicotinamide adenine dinucleotide| + H+ + Arnicolide A <=> NAD+|NAD|Nicotinamideadenine dinucleotide|DPN|Diphosphopyridinenucleotide|Nadide| + Acetaldehyde + Plenolin

8008. R2198
   NADH|DPNH|Reducednicotinamide adenine dinucleotide| + H+ + Rutamarin <=> NAD+|NAD|Nicotinamideadenine dinucleotide|DPN|Diphosphopyridinenucleotide|Nadide| + Acetaldehyde + Heliettin

8009. R2199
   NADH|DPNH|Reducednicotinamide adenine dinucleotide| + H+ + Eupachlorin acetate <=> NAD+|NAD|Nicotinamideadenine dinucleotide|DPN|Diphosphopyridinenucleotide|Nadide| + Acetaldehyde + Eupachlorin

8010. R2200
   NADH|DPNH|Reducednicotinamide adenine dinucleotide| + H+ + Euparotin acetate <=> NAD+|NAD|Nicotinamideadenine dinucleotide|DPN|Diphosphopyridinenucleotide|Nadide| + Acetaldehyde + Euparotin

8011. R2201
   NADH|DPNH|Reducednicotinamide adenine dinucleotide| + H+ + Gaillardin <=> NAD+|NAD|Nicotinamideadenine dinucleotide|DPN|Diphosphopyridinenucleotide|Nadide| + Acetaldehyde + Pleniradin

8012. R2203
   NADH|DPNH|Reducednicotinamide adenine dinucleotide| + H+ + Tulipinolide <=> NAD+|NAD|Nicotinamideadenine dinucleotide|DPN|Diphosphopyridinenucleotide|Nadide| + Acetaldehyde + Eupatolide

8013. R2204
   NADH|DPNH|Reducednicotinamide adenine dinucleotide| + H+ + Vernoflexin <=> NAD+|NAD|Nicotinamideadenine dinucleotide|DPN|Diphosphopyridinenucleotide|Nadide| + 3-Methyl-2-butenal + Zaluzanin C

8014. R2205
   NADH|DPNH|Reducednicotinamide adenine dinucleotide| + H+ + Cinnamodial <=> NAD+|NAD|Nicotinamideadenine dinucleotide|DPN|Diphosphopyridinenucleotide|Nadide| + Acetaldehyde + Mukaadial

8015. R2206
   NADH|DPNH|Reducednicotinamide adenine dinucleotide| + H+ + T-2 Toxin <=> NAD+|NAD|Nicotinamideadenine dinucleotide|DPN|Diphosphopyridinenucleotide|Nadide| + Acetaldehyde + HT-2 Toxin

8016. R2871
   NADPH + H+ + T-2 Toxin <=> NADP+|NADP|Nicotinamideadenine dinucleotide phosphate|beta-Nicotinamideadenine dinucleotide phosphate|TPN|Triphosphopyridinenucleotide| + Acetaldehyde + HT-2 Toxin

8017. R17935
   2 NADPH + Oxygen + H+ + T-2 Toxin <=> H2O + 2 NADP+|NADP|Nicotinamideadenine dinucleotide phosphate|beta-Nicotinamideadenine dinucleotide phosphate|TPN|Triphosphopyridinenucleotide| + Acetate + HT-2 Toxin

8018. R28195
   CoA|CoenzymeA|CoA-SH| + T-2 Toxin <=> Acetyl-CoA|Acetylcoenzyme A| + HT-2 Toxin

8019. R28483
   D-Glucose + T-2 Toxin <=> 6-Acetyl-D-glucose + HT-2 Toxin

8020. R28760
   L-Serine + T-2 Toxin <=> O-Acetyl-L-serine + HT-2 Toxin

8021. R29239
   Choline + T-2 Toxin <=> Acetylcholine + HT-2 Toxin

8022. R29649
   Methanol + T-2 Toxin <=> Methyl acetate + HT-2 Toxin

8023. R18692
   2 NADPH + Oxygen + H+ + Methyl acetate <=> H2O + 2 NADP+|NADP|Nicotinamideadenine dinucleotide phosphate|beta-Nicotinamideadenine dinucleotide phosphate|TPN|Triphosphopyridinenucleotide| + Acetate + Methanol

8024. R18478
   2 NADPH + Oxygen + H+ + 2,3-Dihydro-6-hydroxy-2-(4-methoxyphenyl)-5,7-dimethoxy-4H-1-benzopyran-4-one <=> H2O + 2 NADP+|NADP|Nicotinamideadenine dinucleotide phosphate|beta-Nicotinamideadenine dinucleotide phosphate|TPN|Triphosphopyridinenucleotide| + Methanol + 2,3-Dihydro-6-hydroxy-2-(4-hydroxyphenyl)-5,7-dimethoxy-4H-1-benzopyran-4-one

8025. R18485
   2 NADPH + Oxygen + H+ + 2,3-Dihydro-2-(4-hydroxyphenyl)-5,6,7-trimethoxy-4H-1-benzopyran-4-one <=> H2O + 2 NADP+|NADP|Nicotinamideadenine dinucleotide phosphate|beta-Nicotinamideadenine dinucleotide phosphate|TPN|Triphosphopyridinenucleotide| + Methanol + 2,3-Dihydro-6-hydroxy-2-(4-hydroxyphenyl)-5,7-dimethoxy-4H-1-benzopyran-4-one

8026. R23009
   S-Adenosyl-L-methionine|S-Adenosylmethionine|AdoMet|SAM| + 2,3-Dihydro-6-hydroxy-2-(4-hydroxyphenyl)-5,7-dimethoxy-4H-1-benzopyran-4-one <=> S-Adenosyl-L-homocysteine|S-Adenosylhomocysteine| + H+ + 2,3-Dihydro-6-hydroxy-2-(4-methoxyphenyl)-5,7-dimethoxy-4H-1-benzopyran-4-one

8027. R18491
   2 NADPH + Oxygen + H+ + 2,3-Dihydro-2-(4-methoxyphenyl)-5,6,7-trimethoxy-4H-1-benzopyran-4-one <=> H2O + 2 NADP+|NADP|Nicotinamideadenine dinucleotide phosphate|beta-Nicotinamideadenine dinucleotide phosphate|TPN|Triphosphopyridinenucleotide| + Methanol + 2,3-Dihydro-6-hydroxy-2-(4-methoxyphenyl)-5,7-dimethoxy-4H-1-benzopyran-4-one

8028. R23016
   S-Adenosyl-L-methionine|S-Adenosylmethionine|AdoMet|SAM| + 2,3-Dihydro-6-hydroxy-2-(4-methoxyphenyl)-5,7-dimethoxy-4H-1-benzopyran-4-one <=> S-Adenosyl-L-homocysteine|S-Adenosylhomocysteine| + H+ + 2,3-Dihydro-2-(4-methoxyphenyl)-5,6,7-trimethoxy-4H-1-benzopyran-4-one

8029. R18490
   2 NADPH + Oxygen + H+ + 2,3-Dihydro-2-(4-methoxyphenyl)-5,6,7-trimethoxy-4H-1-benzopyran-4-one <=> H2O + 2 NADP+|NADP|Nicotinamideadenine dinucleotide phosphate|beta-Nicotinamideadenine dinucleotide phosphate|TPN|Triphosphopyridinenucleotide| + Methanol + 2,3-Dihydro-2-(4-hydroxyphenyl)-5,6,7-trimethoxy-4H-1-benzopyran-4-one

8030. R23010
   S-Adenosyl-L-methionine|S-Adenosylmethionine|AdoMet|SAM| + 2,3-Dihydro-6-hydroxy-2-(4-hydroxyphenyl)-5,7-dimethoxy-4H-1-benzopyran-4-one <=> S-Adenosyl-L-homocysteine|S-Adenosylhomocysteine| + H+ + 2,3-Dihydro-2-(4-hydroxyphenyl)-5,6,7-trimethoxy-4H-1-benzopyran-4-one

8031. R23017
   S-Adenosyl-L-methionine|S-Adenosylmethionine|AdoMet|SAM| + 2,3-Dihydro-2-(4-hydroxyphenyl)-5,6,7-trimethoxy-4H-1-benzopyran-4-one <=> S-Adenosyl-L-homocysteine|S-Adenosylhomocysteine| + H+ + 2,3-Dihydro-2-(4-methoxyphenyl)-5,6,7-trimethoxy-4H-1-benzopyran-4-one

8032. R24962
   S-Adenosyl-L-homocysteine|S-Adenosylhomocysteine| + 2,3-Dihydro-2-(4-methoxyphenyl)-5,6,7-trimethoxy-4H-1-benzopyran-4-one <=> S-Adenosyl-L-methionine|S-Adenosylmethionine|AdoMet|SAM| + 2,3-Dihydro-2-(4-hydroxyphenyl)-5,6,7-trimethoxy-4H-1-benzopyran-4-one

8033. R24944
   S-Adenosyl-L-homocysteine|S-Adenosylhomocysteine| + 2,3-Dihydro-2-(4-hydroxyphenyl)-5,6,7-trimethoxy-4H-1-benzopyran-4-one <=> S-Adenosyl-L-methionine|S-Adenosylmethionine|AdoMet|SAM| + 2,3-Dihydro-6-hydroxy-2-(4-hydroxyphenyl)-5,7-dimethoxy-4H-1-benzopyran-4-one

8034. R24943
   S-Adenosyl-L-homocysteine|S-Adenosylhomocysteine| + 2,3-Dihydro-6-hydroxy-2-(4-methoxyphenyl)-5,7-dimethoxy-4H-1-benzopyran-4-one <=> S-Adenosyl-L-methionine|S-Adenosylmethionine|AdoMet|SAM| + 2,3-Dihydro-6-hydroxy-2-(4-hydroxyphenyl)-5,7-dimethoxy-4H-1-benzopyran-4-one

8035. R25890
   5,6,7,8-Tetrahydromethanopterin|H4MPT|Tetrahydromethanopterin| + 2,3-Dihydro-6-hydroxy-2-(4-methoxyphenyl)-5,7-dimethoxy-4H-1-benzopyran-4-one <=> 5-Methyl-5,6,7,8-tetrahydromethanopterin|5-Methyltetrahydromethanopterin|5-Methyl-H4MPT| + 2,3-Dihydro-6-hydroxy-2-(4-hydroxyphenyl)-5,7-dimethoxy-4H-1-benzopyran-4-one

8036. R26157
   5,6,7,8-Tetrahydromethanopterin|H4MPT|Tetrahydromethanopterin| + 2,3-Dihydro-2-(4-hydroxyphenyl)-5,6,7-trimethoxy-4H-1-benzopyran-4-one <=> 5-Methyl-5,6,7,8-tetrahydromethanopterin|5-Methyltetrahydromethanopterin|5-Methyl-H4MPT| + 2,3-Dihydro-6-hydroxy-2-(4-hydroxyphenyl)-5,7-dimethoxy-4H-1-benzopyran-4-one

8037. R25822
   5,6,7,8-Tetrahydromethanopterin|H4MPT|Tetrahydromethanopterin| + Isoferulic acid <=> Caffeate + 5-Methyl-5,6,7,8-tetrahydromethanopterin|5-Methyltetrahydromethanopterin|5-Methyl-H4MPT|

8038. R11091
   Oxygen + Caffeate <=> Glyoxylate + 3,4-Dihydroxybenzaldehyde

8039. R11018
   Oxygen + Caffeyl alcohol <=> Glycolaldehyde + 3,4-Dihydroxybenzaldehyde

8040. R11183
   NADH|DPNH|Reducednicotinamide adenine dinucleotide| + Oxygen + H+ + Methyldopa anhydrous <=> H2O + NAD+|NAD|Nicotinamideadenine dinucleotide|DPN|Diphosphopyridinenucleotide|Nadide| + L-Alanine + 3,4-Dihydroxybenzaldehyde

8041. R12622
   NADH|DPNH|Reducednicotinamide adenine dinucleotide| + Oxygen + H+ + 4-Chlorobenzaldehyde <=> NAD+|NAD|Nicotinamideadenine dinucleotide|DPN|Diphosphopyridinenucleotide|Nadide| + Cl- + 3,4-Dihydroxybenzaldehyde

8042. R12672
   NADH|DPNH|Reducednicotinamide adenine dinucleotide| + Oxygen + H+ + 4-Sulfobenzaldehyde <=> NAD+|NAD|Nicotinamideadenine dinucleotide|DPN|Diphosphopyridinenucleotide|Nadide| + Sulfite + 3,4-Dihydroxybenzaldehyde

8043. R14098
   NADPH + Oxygen + H+ + 4-Hydroxybenzaldehyde <=> H2O + NADP+|NADP|Nicotinamideadenine dinucleotide phosphate|beta-Nicotinamideadenine dinucleotide phosphate|TPN|Triphosphopyridinenucleotide| + 3,4-Dihydroxybenzaldehyde

8044. R14731
   H2O + NADP+|NADP|Nicotinamideadenine dinucleotide phosphate|beta-Nicotinamideadenine dinucleotide phosphate|TPN|Triphosphopyridinenucleotide| + 3,4-Dihydroxybenzaldehyde <=> NADPH + Oxygen + H+ + 3-Hydroxybenzaldehyde

8045. R11020
   Oxygen + trans-3-Hydroxycinnamate <=> Glyoxylate + 3-Hydroxybenzaldehyde

8046. R11284
   NADH|DPNH|Reducednicotinamide adenine dinucleotide| + Oxygen + H+ + alpha-Methyl-m-tyrosine <=> H2O + NAD+|NAD|Nicotinamideadenine dinucleotide|DPN|Diphosphopyridinenucleotide|Nadide| + L-Alanine + 3-Hydroxybenzaldehyde

8047. R14352
   NADPH + Oxygen + H+ + Aromatic aldehyde <=> H2O + NADP+|NADP|Nicotinamideadenine dinucleotide phosphate|beta-Nicotinamideadenine dinucleotide phosphate|TPN|Triphosphopyridinenucleotide| + 3-Hydroxybenzaldehyde

8048. R14766
   H2O + NADP+|NADP|Nicotinamideadenine dinucleotide phosphate|beta-Nicotinamideadenine dinucleotide phosphate|TPN|Triphosphopyridinenucleotide| + 3-Hydroxybenzoate <=> NADPH + Oxygen + H+ + 3-Hydroxybenzaldehyde

8049. R14847
   H2O + NADP+|NADP|Nicotinamideadenine dinucleotide phosphate|beta-Nicotinamideadenine dinucleotide phosphate|TPN|Triphosphopyridinenucleotide| + Gentisate aldehyde <=> NADPH + Oxygen + H+ + 3-Hydroxybenzaldehyde

8050. R16412
   NADH|DPNH|Reducednicotinamide adenine dinucleotide| + Oxygen + H+ + Aromatic aldehyde <=> H2O + NAD+|NAD|Nicotinamideadenine dinucleotide|DPN|Diphosphopyridinenucleotide|Nadide| + 3-Hydroxybenzaldehyde

8051. R16551
   NADH|DPNH|Reducednicotinamide adenine dinucleotide| + Oxygen + H+ + 3-Hydroxybenzaldehyde <=> H2O + NAD+|NAD|Nicotinamideadenine dinucleotide|DPN|Diphosphopyridinenucleotide|Nadide| + Gentisate aldehyde

8052. R2212
   NADH|DPNH|Reducednicotinamide adenine dinucleotide| + H+ + Linalyl acetate <=> NAD+|NAD|Nicotinamideadenine dinucleotide|DPN|Diphosphopyridinenucleotide|Nadide| + Acetaldehyde + 3,7-Dimethylocta-1,6-dien-3-ol

8053. R2213
   NADH|DPNH|Reducednicotinamide adenine dinucleotide| + H+ + (-)-Menthyl acetate <=> NAD+|NAD|Nicotinamideadenine dinucleotide|DPN|Diphosphopyridinenucleotide|Nadide| + Acetaldehyde + (-)-Menthol

8054. R2214
   NADH|DPNH|Reducednicotinamide adenine dinucleotide| + H+ + Thymyl acetate <=> NAD+|NAD|Nicotinamideadenine dinucleotide|DPN|Diphosphopyridinenucleotide|Nadide| + Acetaldehyde + Thymol

8055. R2215
   NADH|DPNH|Reducednicotinamide adenine dinucleotide| + H+ + Taxifolin 3-O-acetate <=> NAD+|NAD|Nicotinamideadenine dinucleotide|DPN|Diphosphopyridinenucleotide|Nadide| + Acetaldehyde + Taxifolin

8056. R2880
   NADPH + H+ + Taxifolin 3-O-acetate <=> NADP+|NADP|Nicotinamideadenine dinucleotide phosphate|beta-Nicotinamideadenine dinucleotide phosphate|TPN|Triphosphopyridinenucleotide| + Acetaldehyde + Taxifolin

8057. R6199
   NADH|DPNH|Reducednicotinamide adenine dinucleotide| + H+ + Quercetin <=> NAD+|NAD|Nicotinamideadenine dinucleotide|DPN|Diphosphopyridinenucleotide|Nadide| + Taxifolin

8058. R6665
   NADPH + H+ + Quercetin <=> NADP+|NADP|Nicotinamideadenine dinucleotide phosphate|beta-Nicotinamideadenine dinucleotide phosphate|TPN|Triphosphopyridinenucleotide| + Taxifolin

8059. R12789
   NADPH + Oxygen + H+ + Eriodictyol <=> H2O + NADP+|NADP|Nicotinamideadenine dinucleotide phosphate|beta-Nicotinamideadenine dinucleotide phosphate|TPN|Triphosphopyridinenucleotide| + Taxifolin

8060. R14017
   NADPH + Oxygen + H+ + Fustin <=> H2O + NADP+|NADP|Nicotinamideadenine dinucleotide phosphate|beta-Nicotinamideadenine dinucleotide phosphate|TPN|Triphosphopyridinenucleotide| + Taxifolin

8061. R14035
   NADPH + Oxygen + H+ + Taxifolin <=> H2O + NADP+|NADP|Nicotinamideadenine dinucleotide phosphate|beta-Nicotinamideadenine dinucleotide phosphate|TPN|Triphosphopyridinenucleotide| + 2,3-Dihydrogossypetin

8062. R6176
   NADH|DPNH|Reducednicotinamide adenine dinucleotide| + H+ + Gossypetin <=> NAD+|NAD|Nicotinamideadenine dinucleotide|DPN|Diphosphopyridinenucleotide|Nadide| + 2,3-Dihydrogossypetin

8063. R6673
   NADPH + H+ + Gossypetin <=> NADP+|NADP|Nicotinamideadenine dinucleotide phosphate|beta-Nicotinamideadenine dinucleotide phosphate|TPN|Triphosphopyridinenucleotide| + 2,3-Dihydrogossypetin

8064. R16394
   NADH|DPNH|Reducednicotinamide adenine dinucleotide| + Oxygen + H+ + Taxifolin <=> H2O + NAD+|NAD|Nicotinamideadenine dinucleotide|DPN|Diphosphopyridinenucleotide|Nadide| + 2,3-Dihydrogossypetin

8065. R132398
   2,3-Dihydrogossypetin <=> H2O + Hypolaetin

8066. R13256
   NADPH + Oxygen + H+ + Hypolaetin <=> H2O + NADP+|NADP|Nicotinamideadenine dinucleotide phosphate|beta-Nicotinamideadenine dinucleotide phosphate|TPN|Triphosphopyridinenucleotide| + Gossypetin

8067. R14256
   NADPH + Oxygen + H+ + Quercetin <=> H2O + NADP+|NADP|Nicotinamideadenine dinucleotide phosphate|beta-Nicotinamideadenine dinucleotide phosphate|TPN|Triphosphopyridinenucleotide| + Gossypetin

8068. R14824
   H2O + NADP+|NADP|Nicotinamideadenine dinucleotide phosphate|beta-Nicotinamideadenine dinucleotide phosphate|TPN|Triphosphopyridinenucleotide| + Gossypetin <=> NADPH + Oxygen + H+ + 8-Hydroxykaempferol

8069. R12818
   NADPH + Oxygen + H+ + Kaempferol <=> H2O + NADP+|NADP|Nicotinamideadenine dinucleotide phosphate|beta-Nicotinamideadenine dinucleotide phosphate|TPN|Triphosphopyridinenucleotide| + 8-Hydroxykaempferol

8070. R13260
   NADPH + Oxygen + H+ + Isoscutellarein <=> H2O + NADP+|NADP|Nicotinamideadenine dinucleotide phosphate|beta-Nicotinamideadenine dinucleotide phosphate|TPN|Triphosphopyridinenucleotide| + 8-Hydroxykaempferol

8071. R14929
   NADH|DPNH|Reducednicotinamide adenine dinucleotide| + Oxygen + H+ + Kaempferol <=> H2O + NAD+|NAD|Nicotinamideadenine dinucleotide|DPN|Diphosphopyridinenucleotide|Nadide| + 8-Hydroxykaempferol

8072. R15405
   NADH|DPNH|Reducednicotinamide adenine dinucleotide| + Oxygen + H+ + Isoscutellarein <=> H2O + NAD+|NAD|Nicotinamideadenine dinucleotide|DPN|Diphosphopyridinenucleotide|Nadide| + 8-Hydroxykaempferol

8073. R16955
   H2O + NAD+|NAD|Nicotinamideadenine dinucleotide|DPN|Diphosphopyridinenucleotide|Nadide| + Gossypetin <=> NADH|DPNH|Reducednicotinamide adenine dinucleotide| + Oxygen + H+ + 8-Hydroxykaempferol

8074. R21087
   Oxygen + Tetrahydrobiopterin + 8-Hydroxykaempferol <=> Gossypetin + 4a-Hydroxytetrahydrobiopterin

8075. R20683
   Oxygen + Tetrahydrobiopterin + Phenylbutazone <=> 4a-Hydroxytetrahydrobiopterin + Oxyphenbutazone

8076. R20684
   Oxygen + Tetrahydrobiopterin + Phenylephrine <=> L-Adrenaline + 4a-Hydroxytetrahydrobiopterin

8077. R20685
   Oxygen + Tetrahydrobiopterin + Ropivacaine <=> 4a-Hydroxytetrahydrobiopterin + 3'-Hydroxyropivacaine

8078. R20686
   Oxygen + Tetrahydrobiopterin + Ropivacaine <=> 4a-Hydroxytetrahydrobiopterin + 4'-Hydroxyropivacaine

8079. R20687
   Oxygen + Tetrahydrobiopterin + 4-Nitroanisole <=> 4a-Hydroxytetrahydrobiopterin + 2-Methoxy-5-nitrophenol

8080. R20688
   Oxygen + Tetrahydrobiopterin + Acetanilide <=> Acetaminophen + 4a-Hydroxytetrahydrobiopterin

8081. R20689
   Oxygen + Tetrahydrobiopterin + Diethylstilbestrol <=> alpha,alpha'-Diethyl-3,4,4'-stilbenetriol + 4a-Hydroxytetrahydrobiopterin

8082. R13009
   NADPH + Oxygen + H+ + Diethylstilbestrol <=> H2O + NADP+|NADP|Nicotinamideadenine dinucleotide phosphate|beta-Nicotinamideadenine dinucleotide phosphate|TPN|Triphosphopyridinenucleotide| + alpha,alpha'-Diethyl-3,4,4'-stilbenetriol